One subsystem of output_orthofinder_from_HS (PaulineGHG/aucomana), a genome-scale metabolic model of an organism or community that the file does not name: 5 reactions and 29 genes.

reaction | equation | compartment | EC | gene rule | PMID
PTS system, glucitol/sorbitol-specific, IIB component | an [HPr protein]-Nπ-phospho-L-histidine [cytosol] + L-ascorbate [extracellular] -> L-ascorbate 6-phosphate [cytosol] + an [HPr]-L-histidine [cytosol] | several | - | (c1373) or (c2137) or (c1959) or (c2962) or (c0755) or (c2618) or (c2702) or (c2013) or (c5283) or (c2950) or (c3895) or (c3888) or (c2223) or (c1958) or (c2952) or (c5339) or (c2619) or (c3257) or (c4487) or (c4644) or (c5284) or (c4416) | -
putative L-ascorbate-6-phosphate lactonase ulaG | L-ascorbate 6-phosphate + H2O -> 3-dehydro-L-gulonate 6-phosphate | cytosol | - | c5280 | -
3-keto-L-gulonate-6-phosphate decarboxylase SgbH | H+ + 3-dehydro-L-gulonate 6-phosphate -> L-xylulose 5-phosphate + CO2 | cytosol | - | c4404 | -
L-ribulose-5-phosphate 3-epimerase | L-xylulose 5-phosphate -> L-ribulose 5-phosphate | cytosol | - | (c5287) or (c4405) | -
L-ribulose-5-phosphate 4-epimerase | L-ribulose 5-phosphate <-> D-xylulose 5-phosphate | cytosol | - | (c5288) or (c4406) or (c0073) | -

Subsystem: L-ascorbate degradation I (bacterial, anaerobic)